tRNA charging in Limosilactobacillus reuteri
Subsystem of Lreu_draft_3_add_metacyc (Lactobacillus_reuteri_MM41A_GEM), a genome-scale metabolic model of Limosilactobacillus reuteri. It holds 17 reactions and 22 genes.
The model file names no subsystems; reactions are grouped by the subsystem or pathway that their identifiers have in BiGG, VMH, KEGG or MetaCyc, so a group may be only a fragment of its pathway.

1. Alanyl tRNA synthetase (ALATRS), EC 6.1.1.7
   L-Alanine + ATP + TRNA(Ala) => L-Alanyl-tRNA(Ala) + AMP + H+ + Diphosphate  (cytosol)
   Genes: MBLCLPDI_00583

2. Arginyl tRNA synthetase (ARGTRS), EC 6.1.1.19
   L-Arginine + ATP + TRNA(Arg) => AMP + L-Arginyl-tRNA(Arg) + H+ + Diphosphate  (cytosol)
   Genes: MBLCLPDI_01405

3. Asparaginyl tRNA synthetase (ASNTRS), EC 6.1.1.22
   L-Asparagine + ATP + TRNA Asn C10H17O10PR2 => AMP + L-Asparaginyl-tRNA(Asn) + H+ + Diphosphate  (cytosol)
   Genes: MBLCLPDI_02051 or lp_0956_missing

4. Aspartyl tRNA synthetase (ASPTRS), EC 6.1.1.12, 6.1.1.23
   L-Aspartate + ATP + TRNA(Asp) => AMP + L-Aspartyl-tRNA(Asp) + H+ + Diphosphate  (cytosol)
   Genes: MBLCLPDI_00812

5. Cysteinyl tRNA synthetase (CYSTRS), EC 6.1.1.15, 6.1.1.16
   ATP + L-Cysteine + TRNA(Cys) => AMP + L-Cysteinyl-tRNA(Cys) + H+ + Diphosphate  (cytosol)
   Genes: MBLCLPDI_00330

6. Glycyl tRNA synthetase (GLYTRS), EC 6.1.1.14
   ATP + Glycine + TRNA(Gly) => AMP + Glycyl-tRNA(Gly) + H+ + Diphosphate  (cytosol)
   Genes: MBLCLPDI_00829 and MBLCLPDI_00828

7. Histidyl tRNA synthetase (HISTRS), EC 6.1.1.21
   ATP + L-Histidine + TRNA(His) => AMP + H+ + L-Histidyl-tRNA(His) + Diphosphate  (cytosol)
   Genes: lp_2561_missing or MBLCLPDI_02010

8. Isoleucyl tRNA synthetase (ILETRS), EC 6.1.1.5
   ATP + L-Isoleucine + TRNA(Ile) => AMP + H+ + L-Isoleucyl-tRNA(Ile) + Diphosphate  (cytosol)
   Genes: MBLCLPDI_00680

9. Leucyl tRNA synthetase (LEUTRS), EC 6.1.1.4
   ATP + L-Leucine + TRNA(Leu) => AMP + H+ + L-Leucyl-tRNA(Leu) + Diphosphate  (cytosol)
   Genes: MBLCLPDI_01432

10. Lysyl tRNA synthetase (LYSTRS), EC 6.1.1.6
   ATP + L-Lysine + TRNA(Lys) => AMP + H+ + L-Lysine-tRNA (Lys) + Diphosphate  (cytosol)
   Genes: MBLCLPDI_00289

11. Methionyl tRNA synthetase (METTRS), EC 6.1.1.10
   ATP + L-Methionine + TRNA(Met) => AMP + H+ + L-Methionyl-tRNA (Met) + Diphosphate  (cytosol)
   Genes: MBLCLPDI_00228

12. Phenylalanyl tRNA synthetase (PHETRS), EC 6.1.1.20
   ATP + L-Phenylalanine + TRNA(Phe) => AMP + H+ + L-Phenylalanyl-tRNA(Phe) + Diphosphate  (cytosol)
   Genes: MBLCLPDI_01353 and MBLCLPDI_01352

13. Seryl tRNA synthetase (SERTRS), EC 6.1.1.11
   ATP + L-Serine + TRNA(Ser) => AMP + H+ + Diphosphate + L-Seryl-tRNA(Ser)  (cytosol)
   Genes: MBLCLPDI_00103 or lp_0501_missing

14. Threonyl tRNA synthetase (THRTRS), EC 6.1.1.3
   ATP + L-Threonine + TRNA(Thr) => AMP + H+ + Diphosphate + L-Threonyl-tRNA(Thr)  (cytosol)
   Genes: MBLCLPDI_02025

15. Tryptophanyl tRNA synthetase (TRPTRS), EC 6.1.1.2
   ATP + TRNA(Trp) + L-Tryptophan => AMP + H+ + Diphosphate + L-Tryptophanyl-tRNA(Trp)  (cytosol)
   Genes: MBLCLPDI_00221

16. Tyrosyl tRNA synthetase (TYRTRS), EC 6.1.1.1
   ATP + TRNA(Tyr) + L-Tyrosine => AMP + H+ + Diphosphate + L-Tyrosyl-tRNA(Tyr)  (cytosol)
   Genes: MBLCLPDI_00154

17. Valyl tRNA synthetase (VALTRS), EC 6.1.1.9
   ATP + TRNA(Val) + L-Valine => AMP + H+ + Diphosphate + L-Valyl-tRNA(Val)  (cytosol)
   Genes: MBLCLPDI_00554